AGORA 1.03 Roseomonas mucosa ATCC BAA-692, a genome-scale metabolic model of Roseomonas mucosa ATCC BAA-692: subsystems with one or two reactions

Polycyclic aromatic hydrocarbon degradation
1. Salicylate hydroxylase (EC 1.14.13.1) (1H2NPTH)
   1-Hydroxy-2-naphthoate + 2 H+ + NADH + O2 <-> 1,2-Naphthalenediol + CO2 + H2O + NAD+  (cytosol)
   Genes: g.242544.CDS.4375 or g.242544.CDS.2574 or g.242544.CDS.3941 or g.242544.CDS.4160 or g.242544.CDS.3770 or g.242544.CDS.3380
2. salicylate,NADH:oxygen oxidoreductase (1-hydroxylating, decarboxylating) (SALCACD)
   H+ + NADH + O2 + Salicylic acid, o-Hydroxybenzoic acid <-> Catechol + CO2 + H2O + NAD+  (cytosol)
   Genes: g.242544.CDS.2574 or g.242544.CDS.3941 or g.242544.CDS.4375 or g.242544.CDS.3770 or g.242544.CDS.3380 or g.242544.CDS.4160

Aminobenzoate degradation
1. 4 hydroxybenzoate carboxy lyase phenol forming (4HBZCL)
   4-hydroxybenzoate + H+ <-> CO2 + Phenol  (cytosol)
   Genes: g.242544.CDS.1357
2. 4-Nitrophenyl phosphate phosphohydrolase (4NTPPH2)
   4-nitrophenyl phosphate(2-) + H2O -> H+ + phosphate + 4-Hydroxynitrobenzene, p-Nitrophenol  (cytosol)
   Genes: g.242544.CDS.3891 or g.242544.CDS.1461 or g.242544.CDS.2518 or g.242544.CDS.4479 or g.242544.CDS.3656

Phosphonate and phosphinate metabolism
1. 2 aminoethylphosphonate pyruvate transaminase (AEPPT)
   (2-Aminoethyl)phosphonate + pyruvate -> L-alanine + Phosphonoacetaldehyde  (cytosol)
   Genes: g.242544.CDS.1573 or g.242544.CDS.3745

Methane metabolism
1. formaldehyde dehydrogenase (FALDH2), EC 1.1.1, 1.1.1.284
   hydroxymethylglutathione + NAD+ <-> S-formylglutathionate(1-) + H+ + NADH  (cytosol)
   Genes: g.242544.CDS.4026
2. S-(hydroxymethyl)glutathione:NADP+ oxidoreductase (SHMGTyOX)
   S-(hydroxymethyl)glutathione(1-) + NADP+ <-> S-formylglutathionate(1-) + H+ + NADPH  (cytosol)
   Genes: g.242544.CDS.4026

Nucleotide sugar metabolism
1. Glucose-1-Phosphate Thymidylyltransferase (G1PTT), EC 2.7.7.24
   dTTP + D-Glucose 1-phosphate + H+ -> dTDP-glucose(2-) + Diphosphate  (cytosol)
   Genes: g.242544.CDS.2642
2. DTDPglucose 4, 6-Dehydratase (TDPGDH), EC 4.2.1.46
   dTDP-glucose(2-) -> dTDP-4-dehydro-6-deoxy-alpha-D-glucose(2-) + H2O  (cytosol)
   Genes: g.242544.CDS.17 or g.242544.CDS.2514 or g.242544.CDS.2524

tRNA Charging
1. Glutamyl-tRNA synthetase (GLUTRS), EC 6.1.1, 6.1.1.17, 6.1.1.24
   ATP + L-glutamate(1-) + tRNA (Glu) -> AMP + L-Glutamyl-tRNA(Glu) + Diphosphate  (cytosol)
   Genes: g.242544.CDS.978

Tetrahydrobiopterin metabolism
1. GTP Cyclohydrolase I (GTPCI), EC 3.5.4.16
   GTP + H2O -> 7,8-dihydroneopterin 3-triphosphate(4-) + Formate + H+  (cytosol)
   Genes: g.242544.CDS.1578 or (g.242544.CDS.3550 or g.242544.CDS.974 or g.242544.CDS.2498)

Biosynthesis of siderophore group nonribosomal peptides
1. isochorismatase (ICHORT), EC 3.3.2.1
   H2O + Isochorismate -> 2,3-Dihydro-2,3-dihydroxybenzoate + pyruvate  (cytosol)
   Genes: g.242544.CDS.789 or g.242544.CDS.945
2. Isochorismate pyruvate-lyase (salicylate-forming) (SALCS2)
   Isochorismate -> pyruvate + Salicylic acid, o-Hydroxybenzoic acid  (cytosol)
   Genes: g.242544.CDS.2195

Taurine and hypotaurine metabolism
1. 3-Sulfoalanine Carboxy-Lyase (LCYSTCBOXL), EC 4.1.1.15, 4.1.1.29
   L-cysteate(1-) + H+ -> CO2 + Taurine  (cytosol)
   Genes: g.242544.CDS.767

Squalene and cholesterol synthesis
1. Mevalonate Kinase (ATP) Cytosol (MEVK1c)
   ATP + (R)-mevalonate -> (R)-5-phosphonatomevalonate(3-) + ADP + H+  (cytosol)
   Genes: g.242544.CDS.535

Vitamin A metabolism
1. Retinol Dehydrogenase (All-Trans) (RDH1), EC 1.1.1.1, 1.1.1.105
   NAD+ + All-trans-Retinol <-> H+ + NADH + All-trans-Retinal  (cytosol)
   Genes: g.242544.CDS.1997 or g.242544.CDS.4158 or g.242544.CDS.4065 or g.242544.CDS.3731 or g.242544.CDS.3839 or g.242544.CDS.3715 or g.242544.CDS.618 or g.242544.CDS.1313 or g.242544.CDS.2035

Bile acid synthesis
1. Palmitoyl Coenzyme A Hydrolase (RE1834C)
   choloyl-CoA(4-) + H2O -> Cholate + CoA + H+  (cytosol)
   Genes: g.242544.CDS.1902
2. Alcohol Dehydrogenase Bile Acid Biosynthesis (r0739)
   NAD+ + 5beta-cholestane-3alpha,7alpha,26-triol <-> H+ + NADH + 3alpha,7alpha-dihydroxy-5beta-cholestan-26-al  (cytosol)
   Genes: g.242544.CDS.1997 or g.242544.CDS.4065 or g.242544.CDS.4158 or g.242544.CDS.3731 or g.242544.CDS.3839 or g.242544.CDS.3715 or g.242544.CDS.618 or g.242544.CDS.1313 or g.242544.CDS.2035

Lipoate metabolism
1. RE1944 (RE1944C), EC 2.7.7.63, 6.3.1.20
   ATP + Lipoate <-> lipoyl-AMP(1-) + Diphosphate  (cytosol)
   Genes: g.242544.CDS.3092

Selenoamino acid metabolism
1. Se-Adenosylselenohomocysteine Hydrolase (SEAHCYSHYD), EC 3.3.1.1
   H2O + Se-Adenosylselenohomocysteine -> Adenosine + Selenohomocysteine  (cytosol)
   Genes: g.242544.CDS.945 or g.242544.CDS.789
2. Selenophosphate Synthase (SELNPS), EC 2.7.9.3
   ATP + H2O + Selenide -> AMP + phosphate + Selenophosphate  (cytosol)
   Genes: g.242544.CDS.4189